AGORA 1.03 Enterobacter cloacae EcWSU1: Naphthalene degradation
Organism: Enterobacter cloacae EcWSU1
3 reactions and 1 gene.

1. salicylate,NADH:oxygen oxidoreductase
   4-Hydroxymethylsalicylate + 2 H+ + NADH + O2 <=> 4-Hydroxymethylcatechol + CO2 + H2O + NAD+  (cytosol)
   Genes: g.23417.CDS.1625

2. salicylate,NADH:oxygen oxidoreductase
   2 H+ + m-Cresotic acid + NADH + O2 => 4-Methylcatechol + CO2 + H2O + NAD+  (cytosol)
   Genes: g.23417.CDS.1625

3. salicylate,NADH:oxygen oxidoreductase
   3-Methylsalicylate + 2 H+ + NADH + O2 => 3-Methylcatechol + CO2 + H2O + NAD+  (cytosol)
   Genes: g.23417.CDS.1625